One subsystem of AGORA2 Streptococcus infantis ATCC 700779, a genome-scale metabolic model of Streptococcus infantis ATCC 700779, version 2.01: 52 reactions and 23 genes.

- CMP + 2 H+ + Plasmenylethanolamine <-> 1-Alkenyl-2-acylglycerol + CDP-ethanolamine(1-) in the cytosol. R07384, encoded by g.3632.peg.1248. MetaNetX MNXR17268.
- N-Acetyl-beta-D-mannosaminyl-1,4-N-acetyl-D- glucosaminyldiphosphoundecaprenol + 45 CDPglycerol <-> 45 CMP + 45 H+ + Prenol-45n teichoic acid in the cytosol. CDP-glycerol polyglycerophosphate glycerophosphotransferase, no gene assigned. MetaNetX MNXR28650.
- 45 D-alanine + 45 ATP + Prenol-45n teichoic acid -> 45 AMP + 45 H2O + 45 Diphosphate + Prenol-45n teichoic acid-alanine substituted in the cytosol. D-alanine-polyphosphoribitol ligase, encoded by g.3632.peg.1444 and (g.3632.peg.1378 or g.3632.peg.74) and (g.3632.peg.231 or g.3632.peg.1502) and g.3632.peg.1302. MetaNetX MNXR28649.
- Peptidoglycan polymer (n-1 subunits) + Prenol-45n teichoic acid-alanine substituted <-> glycerol teichoic acid (n=45), linked, D-ala substituted + Undecaprenyl phosphate in the cytosol. Teichoic acid D-alanine substituted export, no gene assigned. MetaNetX MNXR28654.
- UDP-N-acetyl-alpha-D-glucosamine(2-) + Undecaprenyl phosphate -> UMP + Undecaprenyl diphospho N-acetyl-glucosamine in the cytosol. UDP-N-acetylglucosamine:undecaprenylphosphate N-acetylglucosamine -1-phosphate transferase (EC 2.7.8.33), no gene assigned. MetaNetX MNXR81467.
- H2O + 30 UDP-N-acetyl-D-galactosamine(2-) + 30 UDPglucose <-> minor teichoic acid (acetylgalactosamine glucose phosphate, n=30) + 30 UDP + 30 UMP in the cytosol. Minor teichoic acid synthesis (n=30), no gene assigned. MetaNetX MNXR84311.
- UDP-N-acetylmuramoyl-L-alanyl-gamma-D-glutamyl-L-lysyl-D-alanyl-D-alanine + Undecaprenyl phosphate -> Undecaprenyl-diphospho-N-acetylmuramoyl-L-alanyl-gamma-D-glutamyl-L-lysyl-D-alanyl-D-alanine + UMP in the cytosol. phospho-N-acetylmuramoyl-pentapeptide-transferase (gamma-glutamate) (EC 2.7.8.13), encoded by g.3632.peg.1248. MetaNetX MNXR55822.
- Undecaprenyl-diphospho-N-acetylmuramoyl-L-alanyl-gamma-D-glutamyl-L-lysyl-D-alanyl-D-alanine + UDP-N-acetyl-alpha-D-glucosamine(2-) -> H+ + Undecaprenyl-diphospho-N-acetylmuramoyl-(N-acetylglucosamine)-L-alanyl-gamma-D-glutamyl-L-lysyl-D-alanyl-D-alanine + UDP in the cytosol. UDP-N-acetylglucosamine-N-acetylmuramyl-(pentapeptide)pyrophosphoryl-undecaprenol N-acetylglucosamine transferase (EC 2.4.1.227), encoded by g.3632.peg.548. MetaNetX MNXR55984.
- ATP + Ammonium + Undecaprenyl-diphospho-N-acetylmuramoyl-(N-acetylglucosamine)-L-alanyl-gamma-D-glutamyl-L-lysyl-D-alanyl-D-alanine -> ADP + H+ + phosphate + Undecaprenyl-diphospho-N-acetylmuramoyl-(N-acetylglucosamine)-L-alanyl-D-isoglutaminyl-L-lysyl-D-alanyl-D-alanine in the cytosol. glutamine synthetase (uaaGgla) (EC 6.3.1.2), encoded by g.3632.peg.1303. MetaNetX MNXR83020.
- Undecaprenyl phosphate + UDP-N-acetylmuramoyl-L-alanyl-D-glutamyl-meso-2,6-diaminopimeloyl-D-alanyl-D-alanine -> Undecaprenyl-diphospho-N-acetylmuramoyl-L-alanyl-D-glutamyl-meso-2,6-diaminopimeloyl-D-alanyl-D-alanine + UMP in the cytosol. phospho-N-acetylmuramoyl-pentapeptide-transferase (meso-2,6-diaminopimelate) (EC 2.7.8.13), encoded by g.3632.peg.1248. MetaNetX MNXR4101.
- UDP-N-acetyl-alpha-D-glucosamine(2-) + Undecaprenyl-diphospho-N-acetylmuramoyl-L-alanyl-D-glutamyl-meso-2,6-diaminopimeloyl-D-alanyl-D-alanine -> H+ + Undecaprenyl-diphospho-N-acetylmuramoyl-(N-acetylglucosamine)-L-ala-D-glu-meso-2,6-diaminopimeloyl-D-ala-D-ala + UDP in the cytosol. UDP-N-acetylglucosamine-N-acetylmuramyl-(pentapeptide)pyrophosphoryl-undecaprenol N-acetylglucosamine transferase (EC 2.4.1.227), encoded by g.3632.peg.548. MetaNetX MNXR55985.
- ATP + Ammonium + Undecaprenyl-diphospho-N-acetylmuramoyl-(N-acetylglucosamine)-L-ala-D-glu-meso-2,6-diaminopimeloyl-D-ala-D-ala -> ADP + H+ + phosphate + Undecaprenyl-diphospho-N-acetylmuramoyl-(N-acetylglucosamine)-L-alanyl-D-glutaminyl-meso-2,6-diaminopimeloyl-D-alanyl-D-alanine in the cytosol. glutamine synthetase (uaagmda) (EC 6.3.1.2), encoded by g.3632.peg.1303. MetaNetX MNXR83021.
- Peptidoglycan polymer (n-1 subunits) + H+ + Undecaprenyl-diphospho-N-acetylmuramoyl-(N-acetylglucosamine)-L-ala-D-glu-meso-2,6-diaminopimeloyl-D-ala-D-ala -> Peptidoglycan polymer (n subunits) + CO2 + Undecaprenyl diphosphate in the cytosol. Peptidoglycan subunit synthesis, encoded by g.3632.peg.893 or g.3632.peg.1495 or g.3632.peg.1286. MetaNetX MNXR67415.
- H2O + Undecaprenyl diphosphate -> H+ + phosphate + Undecaprenyl phosphate in the cytosol. undecaprenyl-diphosphatase (EC 3.6.1.27), encoded by g.3632.peg.1828. MetaNetX MNXR55989.
- Peptidoglycan polymer (n-1 subunits) + Prenol-45n teichoic acid-glucose substituted <-> glycerol teichoic acid (n=45), linked, glucose substituted + Undecaprenyl phosphate in the cytosol. Teichoic acid glucose substituted export, no gene assigned. MetaNetX MNXR28653.
- Peptidoglycan polymer (n-1 subunits) + Prenol-45n teichoic acid <-> glycerol teichoic acid (n=45), linked, unsubstituted + Undecaprenyl phosphate in the cytosol. Teichoic acid unsubstituted export, no gene assigned. MetaNetX MNXR28652.
- Prenol-45n teichoic acid + 45 UDPglucose <-> 45 H+ + Prenol-45n teichoic acid-glucose substituted + 45 UDP in the cytosol. Polyglycerol-phosphate alpha-glucosyltransferase, no gene assigned. MetaNetX MNXR80491.
- Ethanolamine -> Acetaldehyde + Ammonium in the cytosol. Ethanolamine ammonia-lyase (EC 4.3.1.7), encoded by g.3632.peg.1011. Rhea 15316; KEGG R00749; MetaNetX MNXR97968.
- Acetyl-CoA + D-Glucosamine 1-phosphate -> N-Acetyl-D-glucosamine 1-phosphate + CoA + H+ in the cytosol. glucosamine-1-phosphate N-acetyltransferase (EC 2.3.1.157), encoded by 889204.3.1576_5_4.peg. MetaNetX MNXR2417.
- ATP + Ammonium + Undecaprenyl-diphospho-N-acetylmuramoyl-(N-acetylglucosamine)-L-alanyl-D-glutamyl-L-lysyl-D-alanyl-D-alanine -> ADP + H+ + phosphate + Undecaprenyl-diphospho-N-acetylmuramoyl-(N-acetylglucosamine)-L-alanyl-D-glutaminyl-L-lysyl-D-alanyl-D-alanine in the cytosol. glutamine synthetase (uaaAgld) (EC 6.3.1.2), encoded by g.3632.peg.1303. MetaNetX MNXR83019.
- Glycerol 3-phosphate + fa6coa,Iso-C16:0 CoA Isohexadecanoyl-CoA <-> 1-hexadecanoyl-sn-glycerol 3-phosphate + CoA in the cytosol. Hexadecanoyl(palmitoyl)-glycerol-3-phosphate O-acyltransferase, encoded by g.3632.peg.537 and g.3632.peg.1295. MetaNetX MNXR80496.
- 1,2-Diisoheptadecanoyl-sn-glycerol + UDPglucose <-> H+ + Monoglucosyl-1,2 diisoheptadecanoylglycerol + UDP in the cytosol. isoheptadecanoyl-UDP-glucosyltransferase (monoglucosyl), no gene assigned. MetaNetX MNXR80528.
- Monoglucosyl-1,2 diisoheptadecanoylglycerol + UDPglucose <-> Diglucosyl-1,2 diisoheptadecanoylglycerol + H+ + UDP in the cytosol. isoheptadecanoyl-UDP-glucosyltransferase (diglucosyl), no gene assigned. MetaNetX MNXR80519.
- 24 CDPglycerol + Diglucosyl-1,2 diisoheptadecanoylglycerol <-> 24 CMP + 24 H+ + Isoheptadecanoyllipoteichoic acid (n=24), linked, unsubstituted in the cytosol. isoheptadecanoyl-lipoteichoic acid synthesis (n=24), linked, unsubstituted (EC 2.7.8.12), no gene assigned. MetaNetX MNXR28749.
- Isoheptadecanoyllipoteichoic acid (n=24), linked, unsubstituted + 24 UDPglucose <-> 24 H+ + Isoheptadecanoyllipoteichoic acid (n=24), linked, glucose substituted + 24 UDP in the cytosol. Isoheptadecanoyl-lipoteichoic acid synthesis n=24 linked glucose substituted, no gene assigned. MetaNetX MNXR80537.
- 24 D-alanine + 24 ATP + Isoheptadecanoyllipoteichoic acid (n=24), linked, unsubstituted -> 24 AMP + 24 H2O + Isoheptadecanoyllipoteichoic acid (n=24), linked, D-alanine substituted + 24 Diphosphate in the cytosol. Isoheptadecanoyl-lipoteichoic acid synthesis n=24 unlinked D-alanine substituted, encoded by g.3632.peg.231 or g.3632.peg.1502. MetaNetX MNXR28776.
- Isoheptadecanoyllipoteichoic acid (n=24), linked, unsubstituted + 24 UDP-N-acetyl-alpha-D-glucosamine(2-) <-> 24 H+ + Isoheptadecanoyllipoteichoic acid (n=24), linked, N-acetyl-D-glucosamine + 24 UDP in the cytosol. isoheptadecanoyl-lipoteichoic acid synthesis (n=24), linked, N-acetylglucosamine substituted (EC 2.7.8.-), no gene assigned. MetaNetX MNXR67457.
- D-Glucosamine 1-phosphate <-> D-Glucosamine 6-phosphate in the cytosol. phosphoglucosamine mutase (EC 5.4.2.10), encoded by 889204.3.1076_3.peg. MetaNetX MNXR4183.
- Glycerol 3-phosphate + Stearoyl-CoA (n-C18:0CoA) -> 1-octadecanoyl-sn-glycerol 3-phosphate + CoA in the cytosol. Stearoyl-glycerol-3-phosphate O-acyltransferase, encoded by g.3632.peg.1295 and g.3632.peg.537. MetaNetX MNXR92341.
- 1,2-Diacyl-sn-glycerol (dioctadecanoyl, n-C18:0) + UDPglucose -> H+ + Monoglucosyl-1,2 distearoylglycerol + UDP in the cytosol. Stearoyl-UDP-glucosyltransferase monoglucosyl, no gene assigned. MetaNetX MNXR94335.
- Monoglucosyl-1,2 distearoylglycerol + UDPglucose -> Diglucosyl-1,2 distearoylglycerol + H+ + UDP in the cytosol. Stearoyl-UDP-glucosyltransferase diglucosyl, no gene assigned. MetaNetX MNXR80518.
- 24 CDPglycerol + Diglucosyl-1,2 distearoylglycerol <-> 24 CMP + 24 H+ + Stearoyllipoteichoic acid (n=24), linked, unsubstituted in the cytosol. stearoyl-lipoteichoic acid synthesis (n=24), linked, unsubstituted (EC 2.7.8.12), no gene assigned. MetaNetX MNXR28748.
- Stearoyllipoteichoic acid (n=24), linked, unsubstituted + 24 UDPglucose <-> 24 H+ + Stearoyllipoteichoic acid (n=24), linked, glucose substituted + 24 UDP in the cytosol. Stearoyl-lipoteichoic acsd synthesis n=24 linked glucose substituted, no gene assigned. MetaNetX MNXR80536.
- 24 D-alanine + 24 ATP + Stearoyllipoteichoic acid (n=24), linked, unsubstituted -> 24 AMP + 24 H2O + 24 Diphosphate + Stearoyllipoteichoic acid (n=24), linked, D-alanine substituted in the cytosol. Stearoyl-lipoteichoic acid synthesis n=24 unlinked D-alanine substituted, encoded by g.3632.peg.1502 or g.3632.peg.231. MetaNetX MNXR28775.
- Stearoyllipoteichoic acid (n=24), linked, unsubstituted + 24 UDP-N-acetyl-alpha-D-glucosamine(2-) <-> 24 H+ + Stearoyllipoteichoic acid (n=24), linked, N-acetyl-D-glucosamine + 24 UDP in the cytosol. stearoyl-lipoteichoic acid synthesis (n=24), linked, N-acetylglucosamine substituted (EC 2.7.8.-), no gene assigned. MetaNetX MNXR67456.
- Glycerol 3-phosphate + Tetradecanoyl-CoA (n-C14:0CoA) <-> 1-tetradecanoyl-sn-glycerol 3-phosphate + CoA in the cytosol. Tetradecanoyl-CoA(myristoyl)-glycerol-3-phosphate O-acyltransferase, encoded by g.3632.peg.1295 and g.3632.peg.537. MetaNetX MNXR28660.
- 24 CDPglycerol + Diglucosyl-1,2 dianteisoheptadecanoylglycerol <-> Anteisoheptadecanoyllipoteichoic acid (n=24), linked, unsubstituted + 24 CMP + 24 H+ in the cytosol. anteisoheptadecanoyl-lipoteichoic acid synthesis (n=24), linked, unsubstituted (EC 2.7.8.12), no gene assigned. MetaNetX MNXR28750.
- Anteisoheptadecanoyllipoteichoic acid (n=24), linked, unsubstituted + 24 UDPglucose <-> Anteisoheptadecanoyllipoteichoic acid (n=24), linked, glucose substituted + 24 H+ + 24 UDP in the cytosol. Anteisoheptadecanoyl-lipoteichoic acid synthesis n=24 linked glucose substituted, no gene assigned. MetaNetX MNXR80538.
- Anteisoheptadecanoyllipoteichoic acid (n=24), linked, unsubstituted + 24 D-alanine + 24 ATP -> Anteisoheptadecanoyllipoteichoic acid (n=24), linked, D-alanine substituted + 24 AMP + 24 H2O + 24 Diphosphate in the cytosol. Anteisoheptadecanoyl-lipoteichoic acid synthesis n=24 unlinked D-alanine substituted, encoded by g.3632.peg.1502 or g.3632.peg.231. MetaNetX MNXR28777.
- Anteisoheptadecanoyllipoteichoic acid (n=24), linked, unsubstituted + 24 UDP-N-acetyl-alpha-D-glucosamine(2-) <-> Anteisoheptadecanoyllipoteichoic acid (n=24), linked, N-acetyl-D-glucosamine + 24 H+ + 24 UDP in the cytosol. anteisoheptadecanoyl-lipoteichoic acid synthesis (n=24), linked, N-acetylglucosamine substituted (EC 2.7.8.-), no gene assigned. MetaNetX MNXR67458.
- 24 D-alanine + 24 ATP + Myristoyllipoteichoic acid (n=24), linked, unsubstituted -> 24 AMP + 24 H2O + Myristoyllipoteichoic acid (n=24), linked, D-alanine substituted + 24 Diphosphate in the cytosol. Myristoyl-lipoteichoic acid synthesis n=24 unlinked D-alanine substituted, encoded by g.3632.peg.1502 or g.3632.peg.231. MetaNetX MNXR94336.
- 24 D-alanine + 24 ATP + Palmitoyllipoteichoic acid (n=24), linked, unsubstituted -> 24 AMP + 24 H2O + Palmitoyllipoteichoic acid (n=24), linked, D-alanine substituted + 24 Diphosphate in the cytosol. Palmitoyl-lipoteichoic acid synthesis n=24 unlinked D-alanine substituted, encoded by g.3632.peg.1502 or g.3632.peg.231. MetaNetX MNXR28773.
- Anteisopentadecanoyllipoteichoic acid (n=24), linked, unsubstituted + 24 D-alanine + 24 ATP -> Anteisopentadecanoyllipoteichoic acid (n=24), linked, D-alanine substituted + 24 AMP + 24 H2O + 24 Diphosphate in the cytosol. Anteisopentadecanoyl-lipoteichoic acid synthesis n=24 unlinked D-alanine substituted, encoded by g.3632.peg.231 or g.3632.peg.1502. MetaNetX MNXR80543.
- 24 D-alanine + 24 ATP + Isotetradecanoyllipoteichoic acid (n=24), linked, unsubstituted -> 24 AMP + 24 H2O + Isotetradecanoyllipoteichoic acid (n=24), linked, D-alanine substituted + 24 Diphosphate in the cytosol. Isotetradecanoyl-lipoteichoic acid synthesis n=24 unlinked D-alanine substituted, encoded by g.3632.peg.231 or g.3632.peg.1502. MetaNetX MNXR28778.
- 24 D-alanine + 24 ATP + Isopentadecanoyllipoteichoic acid (n=24), linked, unsubstituted -> 24 AMP + 24 H2O + Isopentadecanoyllipoteichoic acid (n=24), linked, D-alanine substituted + 24 Diphosphate in the cytosol. Isopentadecanoyl-lipoteichoic acid synthesis n=24 unlinked D-alanine substituted, encoded by g.3632.peg.1502 or g.3632.peg.231. MetaNetX MNXR28779.
- 24 D-alanine + 24 ATP + Isohexadecanoyllipoteichoic acid (n=24), linked, unsubstituted -> 24 AMP + 24 H2O + Isohexadecanoyllipoteichoic acid (n=24), linked, D-alanine substituted + 24 Diphosphate in the cytosol. Isohexadecanoyl-lipoteichoic acid synthesis n=24 unlinked D-alanine substituted, encoded by g.3632.peg.231 or g.3632.peg.1502. MetaNetX MNXR28781.
- H+ + NADPH + UDP-N-acetyl-3-O-(1-carboxyvinyl)-D-glucosamine -> NADP+ + UDP-N-acetylmuramate in the cytosol. UDP-N-acetylenolpyruvoylglucosamine reductase (EC 1.1.1.158), encoded by g.3632.peg.880. MetaNetX MNXR55988.
- L-alanine + ATP + UDP-N-acetylmuramate -> ADP + H+ + phosphate + UDP-N-acetylmuramoyl-L-alanine in the cytosol. UDP-N-acetylmuramoyl-L-alanine synthetase (EC 6.3.2.8), encoded by g.3632.peg.627. MetaNetX MNXR55986.
- ATP + D-Glutamate + UDP-N-acetylmuramoyl-L-alanine -> ADP + H+ + phosphate + UDP-N-acetylmuramoyl-L-alanyl-D-glutamate in the cytosol. UDP-N-acetylmuramoyl-L-alanyl-D-glutamate synthetase (EC 6.3.2.9), encoded by g.3632.peg.899. MetaNetX MNXR5205.
- meso-2,6-Diaminoheptanedioate + ATP + UDP-N-acetylmuramoyl-L-alanyl-D-glutamate -> ADP + H+ + phosphate + UDP-N-acetylmuramoyl-L-alanyl-D-gamma-glutamyl-meso-2,6-diaminopimelate in the cytosol. UDP-N-acetylmuramoyl-L-alanyl-D-glutamyl-meso-2,6-diaminopimelate synthetase (EC 6.3.2.13), no gene assigned. MetaNetX MNXR5186.
- D-Alanyl-D-alanine + ATP + UDP-N-acetylmuramoyl-L-alanyl-D-gamma-glutamyl-meso-2,6-diaminopimelate -> ADP + H+ + phosphate + UDP-N-acetylmuramoyl-L-alanyl-D-glutamyl-meso-2,6-diaminopimeloyl-D-alanyl-D-alanine in the cytosol. UDP-N-acetylmuramoyl-L-alanyl-D-glutamyl-meso-2,6-diaminopimeloyl-D-alanyl-D-alanine synthetase (EC 6.3.2.15), encoded by g.3632.peg.1670. MetaNetX MNXR5251.
- Farnesyl diphosphate + 8 Isopentenyl diphosphate -> 8 Diphosphate + Undecaprenyl diphosphate in the cytosol. Undecaprenyl diphosphate synthase (EC 2.5.1.31), encoded by g.3632.peg.1514. MetaNetX MNXR55990.

Genes: g.3632.peg.1444, g.3632.peg.1378, g.3632.peg.74, g.3632.peg.231, g.3632.peg.1502, g.3632.peg.1302, g.3632.peg.1248, g.3632.peg.1011, 889204.3.1576_5_4.peg, g.3632.peg.1303, g.3632.peg.537, g.3632.peg.1295, g.3632.peg.893, g.3632.peg.1495, g.3632.peg.1286, 889204.3.1076_3.peg, g.3632.peg.548, g.3632.peg.899, g.3632.peg.627, g.3632.peg.880, g.3632.peg.1828, g.3632.peg.1514, g.3632.peg.1670

Subsystem: Cell wall biosynthesis